Generic genome-scale metabolic model of Homo sapiens (QuantitativeBiology/ai-hackathon-humangem): Transport reactions (part 4 of 22)
Organism: Homo sapiens
4018 reactions and 538 genes.

444. transport of glutamine and serine (cytosol to extracellular)
   glutamine [extracellular] + Na+ [extracellular] + serine [cytosol] → glutamine [cytosol] + Na+ [cytosol] + serine [extracellular]
   Genes: SLC7A6 or SLC1A5
   Evidence: PMID 14770309, 14770310

445. transport of glutamine and methionine (cytosol to extracellular)
   glutamine [cytosol] + methionine [extracellular] + Na+ [extracellular] → glutamine [extracellular] + methionine [cytosol] + Na+ [cytosol]
   Genes: SLC7A5
   Evidence: PMID 14770309, 14770310

446. transport of glutamine and methionine (cytosol to extracellular)
   glutamine [extracellular] + methionine [cytosol] + Na+ [extracellular] → glutamine [cytosol] + methionine [extracellular] + Na+ [cytosol]
   Genes: SLC7A6 or SLC7A5
   Evidence: PMID 14770309, 14770310

447. transport of glutamine and tryptophan (cytosol to extracellular)
   glutamine [cytosol] + Na+ [extracellular] + tryptophan [extracellular] → glutamine [extracellular] + Na+ [cytosol] + tryptophan [cytosol]
   Genes: SLC7A6 or SLC7A5
   Evidence: PMID 14770309, 14770310

448. transport of glutamine and tryptophan (cytosol to extracellular)
   glutamine [extracellular] + Na+ [extracellular] + tryptophan [cytosol] → glutamine [cytosol] + Na+ [cytosol] + tryptophan [extracellular]
   Genes: SLC7A6 or SLC7A5
   Evidence: PMID 14770309, 14770310

449. transport of glutamine and phenylalanine (cytosol to extracellular)
   glutamine [cytosol] + Na+ [extracellular] + phenylalanine [extracellular] → glutamine [extracellular] + Na+ [cytosol] + phenylalanine [cytosol]
   Genes: SLC7A6
   Evidence: PMID 14770309, 14770310

450. transport of glutamine and phenylalanine (cytosol to extracellular)
   glutamine [extracellular] + Na+ [extracellular] + phenylalanine [cytosol] → glutamine [cytosol] + Na+ [cytosol] + phenylalanine [extracellular]
   Genes: SLC7A5
   Evidence: PMID 14770309, 14770310

451. transport of glutamine and tyrosine (cytosol to extracellular)
   glutamine [cytosol] + Na+ [extracellular] + tyrosine [extracellular] → glutamine [extracellular] + Na+ [cytosol] + tyrosine [cytosol]
   Genes: SLC7A6
   Evidence: PMID 14770309, 14770310

452. transport of glutamine and tyrosine (cytosol to extracellular)
   glutamine [extracellular] + Na+ [extracellular] + tyrosine [cytosol] → glutamine [cytosol] + Na+ [cytosol] + tyrosine [extracellular]
   Genes: SLC7A6 or SLC7A5
   Evidence: PMID 14770309, 14770310

453. transport of glutamine and leucine (cytosol to extracellular)
   glutamine [cytosol] + leucine [extracellular] + Na+ [extracellular] → glutamine [extracellular] + leucine [cytosol] + Na+ [cytosol]
   Genes: SLC7A6
   Evidence: PMID 14770309, 14770310

454. transport of glutamine and leucine (cytosol to extracellular)
   glutamine [extracellular] + leucine [cytosol] + Na+ [extracellular] → glutamine [cytosol] + leucine [extracellular] + Na+ [cytosol]
   Genes: SLC7A6 or SLC7A5
   Evidence: PMID 14770309, 14770310

455. transport of glutamine and proline (cytosol to extracellular)
   glutamine [cytosol] + Na+ [extracellular] + proline [extracellular] → glutamine [extracellular] + Na+ [cytosol] + proline [cytosol]
   Genes: SLC7A6
   Evidence: PMID 14770309, 14770310

456. transport of glutamine and proline (cytosol to extracellular)
   glutamine [extracellular] + Na+ [extracellular] + proline [cytosol] → glutamine [cytosol] + Na+ [cytosol] + proline [extracellular]
   Genes: SLC7A6 or SLC7A5
   Evidence: PMID 14770309, 14770310

457. transport of glutamine and threonine (cytosol to extracellular)
   glutamine [cytosol] + Na+ [extracellular] + threonine [extracellular] → glutamine [extracellular] + Na+ [cytosol] + threonine [cytosol]
   Genes: SLC7A6 or SLC1A5
   Evidence: PMID 14770309, 14770310

458. transport of glutamine and valine (cytosol to extracellular)
   glutamine [extracellular] + Na+ [extracellular] + valine [cytosol] → glutamine [cytosol] + Na+ [cytosol] + valine [extracellular]
   Genes: SLC7A6 or SLC7A5
   Evidence: PMID 14770309, 14770310

459. transport of glutamine and isoleucine (cytosol to extracellular)
   glutamine [cytosol] + isoleucine [extracellular] + Na+ [extracellular] → glutamine [extracellular] + isoleucine [cytosol] + Na+ [cytosol]
   Genes: SLC7A6
   Evidence: PMID 14770309, 14770310

460. transport of glutamine and threonine (cytosol to extracellular)
   glutamine [extracellular] + Na+ [extracellular] + threonine [cytosol] → glutamine [cytosol] + Na+ [cytosol] + threonine [extracellular]
   Genes: SLC7A6 or SLC1A5
   Evidence: PMID 14770309, 14770310

461. transport of glutamine and lysine (cytosol to extracellular)
   glutamine [cytosol] + lysine [extracellular] → glutamine [extracellular] + lysine [cytosol]
   Genes: SLC7A9 and SLC7A6 and SLC3A1
   Evidence: PMID 14770309, 14770310

462. transport of glutamine and homoserine (cytosol to extracellular)
   glutamine [extracellular] + homoserine [cytosol] + Na+ [extracellular] → glutamine [cytosol] + homoserine [extracellular] + Na+ [cytosol]
   Genes: SLC7A6
   Evidence: PMID 14770309, 14770310

463. transport of glutamine and ornithine (cytosol to extracellular)
   glutamine [cytosol] + ornithine [extracellular] → glutamine [extracellular] + ornithine [cytosol]
   Genes: SLC7A9 and SLC7A6 and SLC3A1
   Evidence: PMID 14770309, 14770310

464. transport of glutamine and isoleucine (cytosol to extracellular)
   glutamine [extracellular] + isoleucine [cytosol] + Na+ [extracellular] → glutamine [cytosol] + isoleucine [extracellular] + Na+ [cytosol]
   Genes: SLC7A6 or SLC7A5
   Evidence: PMID 14770309, 14770310

465. transport of glutamine and histidine (cytosol to extracellular)
   glutamine [cytosol] + histidine [extracellular] → glutamine [extracellular] + histidine [cytosol]
   Genes: SLC7A9 and SLC7A6 and SLC3A1
   Evidence: PMID 14770309, 14770310

466. transport of glutamine and lysine (cytosol to extracellular)
   glutamine [extracellular] + lysine [cytosol] + Na+ [extracellular] → glutamine [cytosol] + lysine [extracellular] + Na+ [cytosol]
   Genes: SLC7A6
   Evidence: PMID 14770309, 14770310

467. transport of glutamine (cytosol to extracellular)
   glutamine [extracellular] + H+ [cytosol] + Na+ [extracellular] ⇌ glutamine [cytosol] + H+ [extracellular] + Na+ [cytosol]
   Genes: SLC38A5 or SLC38A3
   Evidence: PMID 12845534

468. transport of D-alanine and glutamine (cytosol to extracellular)
   D-alanine [cytosol] + glutamine [extracellular] ⇌ D-alanine [extracellular] + glutamine [cytosol]
   Genes: SLC7A10 and SLC3A2

469. transport of D-alanine and glycine (cytosol to extracellular)
   D-alanine [cytosol] + glycine [extracellular] ⇌ D-alanine [extracellular] + glycine [cytosol]
   Genes: SLC7A10 and SLC3A2

470. transport of D-alanine (cytosol to extracellular)
   D-alanine [extracellular] + H+ [extracellular] → D-alanine [cytosol] + H+ [cytosol]
   Genes: SLC36A1

471. transport of D-alanine (cytosol to peroxisome)
   D-alanine [cytosol] → D-alanine [peroxisome]
   Genes: SLC36A1

472. transport of D-alanine (cytosol to lysosome)
   D-alanine [cytosol] + H+ [cytosol] ⇌ D-alanine [lysosome] + H+ [lysosome]
   Genes: SLC36A1

473. transport of D-alanine (cytosol to extracellular)
   D-alanine [extracellular] → D-alanine [cytosol]
   Genes: SLC7A10 and SLC3A2

474. transport of glycine and serine (cytosol to extracellular)
   glycine [cytosol] + Na+ [extracellular] + serine [extracellular] → glycine [extracellular] + Na+ [cytosol] + serine [cytosol]
   Genes: SLC7A6 or SLC7A5
   Evidence: PMID 14770309, 14770310

475. transport of glycine and serine (cytosol to extracellular)
   glycine [extracellular] + Na+ [extracellular] + serine [cytosol] → glycine [cytosol] + Na+ [cytosol] + serine [extracellular]
   Genes: SLC7A6 or SLC7A5
   Evidence: PMID 14770309, 14770310

476. transport of glycine and methionine (cytosol to extracellular)
   glycine [cytosol] + methionine [extracellular] + Na+ [extracellular] → glycine [extracellular] + methionine [cytosol] + Na+ [cytosol]
   Genes: SLC7A6 or SLC7A5
   Evidence: PMID 14770309, 14770310

477. transport of glycine and methionine (cytosol to extracellular)
   glycine [extracellular] + methionine [cytosol] + Na+ [extracellular] → glycine [cytosol] + methionine [extracellular] + Na+ [cytosol]
   Genes: SLC7A6 or SLC7A5
   Evidence: PMID 14770309, 14770310

478. transport of glycine and tryptophan (cytosol to extracellular)
   glycine [cytosol] + Na+ [extracellular] + tryptophan [extracellular] → glycine [extracellular] + Na+ [cytosol] + tryptophan [cytosol]
   Genes: SLC7A6 or SLC7A5
   Evidence: PMID 14770309, 14770310

479. transport of glycine and tryptophan (cytosol to extracellular)
   glycine [extracellular] + Na+ [extracellular] + tryptophan [cytosol] → glycine [cytosol] + Na+ [cytosol] + tryptophan [extracellular]
   Genes: SLC7A6 or SLC7A5
   Evidence: PMID 14770309, 14770310

480. transport of glycine and phenylalanine (cytosol to extracellular)
   glycine [cytosol] + Na+ [extracellular] + phenylalanine [extracellular] → glycine [extracellular] + Na+ [cytosol] + phenylalanine [cytosol]
   Evidence: PMID 14770309, 14770310

481. transport of glycine and phenylalanine (cytosol to extracellular)
   glycine [extracellular] + Na+ [extracellular] + phenylalanine [cytosol] → glycine [cytosol] + Na+ [cytosol] + phenylalanine [extracellular]
   Genes: SLC7A6 or SLC7A5
   Evidence: PMID 14770309, 14770310

482. transport of glycine and tyrosine (cytosol to extracellular)
   glycine [cytosol] + Na+ [extracellular] + tyrosine [extracellular] → glycine [extracellular] + Na+ [cytosol] + tyrosine [cytosol]
   Evidence: PMID 14770309, 14770310

483. transport of glycine and tyrosine (cytosol to extracellular)
   glycine [extracellular] + Na+ [extracellular] + tyrosine [cytosol] → glycine [cytosol] + Na+ [cytosol] + tyrosine [extracellular]
   Genes: SLC7A5
   Evidence: PMID 14770309, 14770310

484. transport of glycine and leucine (cytosol to extracellular)
   glycine [cytosol] + leucine [extracellular] + Na+ [extracellular] → glycine [extracellular] + leucine [cytosol] + Na+ [cytosol]
   Genes: SLC7A6
   Evidence: PMID 14770309, 14770310

485. transport of glycine and leucine (cytosol to extracellular)
   glycine [extracellular] + leucine [cytosol] + Na+ [extracellular] → glycine [cytosol] + leucine [extracellular] + Na+ [cytosol]
   Genes: SLC7A6 or SLC7A5
   Evidence: PMID 14770309, 14770310

486. transport of glycine and proline (cytosol to extracellular)
   glycine [cytosol] + Na+ [extracellular] + proline [extracellular] → glycine [extracellular] + Na+ [cytosol] + proline [cytosol]
   Evidence: PMID 14770309, 14770310

487. transport of glycine and proline (cytosol to extracellular)
   glycine [extracellular] + Na+ [extracellular] + proline [cytosol] → glycine [cytosol] + Na+ [cytosol] + proline [extracellular]
   Genes: SLC7A6 or SLC7A5
   Evidence: PMID 14770309, 14770310

488. transport of glycine and valine (cytosol to extracellular)
   glycine [cytosol] + Na+ [extracellular] + valine [extracellular] → glycine [extracellular] + Na+ [cytosol] + valine [cytosol]
   Genes: SLC7A6
   Evidence: PMID 14770309, 14770310

489. transport of glycine and valine (cytosol to extracellular)
   glycine [extracellular] + Na+ [extracellular] + valine [cytosol] → glycine [cytosol] + Na+ [cytosol] + valine [extracellular]
   Genes: SLC7A6 or SLC7A5
   Evidence: PMID 14770309, 14770310

490. transport of glycine and threonine (cytosol to extracellular)
   glycine [cytosol] + Na+ [extracellular] + threonine [extracellular] → glycine [extracellular] + Na+ [cytosol] + threonine [cytosol]
   Genes: SLC7A6
   Evidence: PMID 14770309, 14770310

491. transport of glycine and threonine (cytosol to extracellular)
   glycine [extracellular] + Na+ [extracellular] + threonine [cytosol] → glycine [cytosol] + Na+ [cytosol] + threonine [extracellular]
   Evidence: PMID 14770309, 14770310

492. transport of glycine and homoserine (cytosol to extracellular)
   glycine [cytosol] + homoserine [extracellular] + Na+ [extracellular] → glycine [extracellular] + homoserine [cytosol] + Na+ [cytosol]
   Evidence: PMID 14770309, 14770310

493. transport of glycine and homoserine (cytosol to extracellular)
   glycine [extracellular] + homoserine [cytosol] + Na+ [extracellular] → glycine [cytosol] + homoserine [extracellular] + Na+ [cytosol]
   Genes: SLC7A5
   Evidence: PMID 14770309, 14770310

494. transport of glycine and isoleucine (cytosol to extracellular)
   glycine [cytosol] + isoleucine [extracellular] + Na+ [extracellular] → glycine [extracellular] + isoleucine [cytosol] + Na+ [cytosol]
   Genes: SLC7A6
   Evidence: PMID 14770309, 14770310

495. transport of glycine and isoleucine (cytosol to extracellular)
   glycine [extracellular] + isoleucine [cytosol] + Na+ [extracellular] → glycine [cytosol] + isoleucine [extracellular] + Na+ [cytosol]
   Genes: SLC7A6 or SLC7A5
   Evidence: PMID 14770309, 14770310

496. transport of glycine and ornithine (cytosol to extracellular)
   glycine [cytosol] + ornithine [extracellular] → glycine [extracellular] + ornithine [cytosol]
   Genes: SLC7A9 and SLC7A6 and SLC3A1
   Evidence: PMID 14770309, 14770310

497. transport of glycine and ornithine (cytosol to extracellular)
   glycine [extracellular] + Na+ [extracellular] + ornithine [cytosol] → glycine [cytosol] + Na+ [cytosol] + ornithine [extracellular]
   Genes: SLC7A6
   Evidence: PMID 14770309, 14770310

498. transport of glycine and histidine (cytosol to extracellular)
   glycine [cytosol] + histidine [extracellular] → glycine [extracellular] + histidine [cytosol]
   Genes: SLC7A9 and SLC7A6 and SLC3A1
   Evidence: PMID 14770309, 14770310

499. transport of glycine and histidine (cytosol to extracellular)
   glycine [extracellular] + histidine [cytosol] + Na+ [extracellular] → glycine [cytosol] + histidine [extracellular] + Na+ [cytosol]
   Genes: SLC7A6
   Evidence: PMID 14770309, 14770310

500. transport of glycine (cytosol to extracellular)
   ATP [cytosol] + 3 glycine [cytosol] + H2O [cytosol] → ADP [cytosol] + 3 glycine [extracellular] + H+ [cytosol] + Pi [cytosol]
   Genes: SLC32A1

501. transport of glycine (cytosol to extracellular)
   glycine [extracellular] + H+ [extracellular] → glycine [cytosol] + H+ [cytosol]
   Genes: SLC36A1 or SLC36A3 or SLC36A2
   Evidence: PMID 12748860

502. transport of D-serine and glycine (cytosol to extracellular)
   D-serine [cytosol] + glycine [extracellular] ⇌ D-serine [extracellular] + glycine [cytosol]
   Genes: SLC7A10 and SLC3A2

503. transport of D-serine and glutamine (cytosol to extracellular)
   D-serine [cytosol] + glutamine [extracellular] ⇌ D-serine [extracellular] + glutamine [cytosol]
   Genes: SLC7A10 and SLC3A2

504. transport of D-serine (cytosol to extracellular)
   D-serine [extracellular] → D-serine [cytosol]
   Genes: SLC7A10 and SLC3A2

505. transport of glycine (cytosol to extracellular)
   glycine [extracellular] + H+ [cytosol] + Na+ [extracellular] → glycine [cytosol] + H+ [extracellular] + Na+ [cytosol]
   Genes: SLC38A5

506. transport of chloride and glycine (cytosol to extracellular)
   chloride [extracellular] + glycine [extracellular] + Na+ [extracellular] → chloride [cytosol] + glycine [cytosol] + Na+ [cytosol]
   Genes: SLC6A5 or SLC6A9

507. transport of histidine and ornithine (cytosol to extracellular)
   histidine [cytosol] + ornithine [extracellular] ⇌ histidine [extracellular] + ornithine [cytosol]
   Genes: SLC7A6 or SLC7A5
   Evidence: PMID 14770309, 14770310

508. transport of histidine and serine (cytosol to extracellular)
   histidine [extracellular] + serine [cytosol] → histidine [cytosol] + serine [extracellular]
   Genes: SLC7A9 and SLC7A6 and SLC3A1
   Evidence: PMID 14770309, 14770310

509. transport of glutamine and histidine (cytosol to extracellular)
   glutamine [extracellular] + histidine [cytosol] + Na+ [extracellular] → glutamine [cytosol] + histidine [extracellular] + Na+ [cytosol]
   Genes: SLC7A6
   Evidence: PMID 14770309, 14770310

510. transport of histidine and methionine (cytosol to extracellular)
   histidine [extracellular] + methionine [cytosol] → histidine [cytosol] + methionine [extracellular]
   Genes: SLC7A9 and SLC7A6 and SLC3A1
   Evidence: PMID 14770309, 14770310

511. transport of histidine and serine (cytosol to extracellular)
   histidine [cytosol] + Na+ [extracellular] + serine [extracellular] → histidine [extracellular] + Na+ [cytosol] + serine [cytosol]
   Genes: SLC7A6
   Evidence: PMID 14770309, 14770310

512. transport of histidine and tryptophan (cytosol to extracellular)
   histidine [extracellular] + tryptophan [cytosol] → histidine [cytosol] + tryptophan [extracellular]
   Genes: SLC7A9 and SLC7A6 and SLC3A1
   Evidence: PMID 14770309, 14770310

513. transport of histidine and methionine (cytosol to extracellular)
   histidine [cytosol] + methionine [extracellular] + Na+ [extracellular] → histidine [extracellular] + methionine [cytosol] + Na+ [cytosol]
   Genes: SLC7A6
   Evidence: PMID 14770309, 14770310

514. transport of histidine and phenylalanine (cytosol to extracellular)
   histidine [extracellular] + phenylalanine [cytosol] → histidine [cytosol] + phenylalanine [extracellular]
   Genes: SLC7A9 and SLC7A6 and SLC3A1
   Evidence: PMID 14770309, 14770310

515. transport of histidine and tryptophan (cytosol to extracellular)
   histidine [cytosol] + Na+ [extracellular] + tryptophan [extracellular] → histidine [extracellular] + Na+ [cytosol] + tryptophan [cytosol]
   Genes: SLC7A6
   Evidence: PMID 14770309, 14770310

516. transport of histidine and tyrosine (cytosol to extracellular)
   histidine [extracellular] + tyrosine [cytosol] → histidine [cytosol] + tyrosine [extracellular]
   Genes: SLC7A9 and SLC7A6 and SLC3A1
   Evidence: PMID 14770309, 14770310

517. transport of histidine and phenylalanine (cytosol to extracellular)
   histidine [cytosol] + Na+ [extracellular] + phenylalanine [extracellular] → histidine [extracellular] + Na+ [cytosol] + phenylalanine [cytosol]
   Genes: SLC7A6
   Evidence: PMID 14770309, 14770310

518. transport of histidine and leucine (cytosol to extracellular)
   histidine [extracellular] + leucine [cytosol] → histidine [cytosol] + leucine [extracellular]
   Genes: SLC7A9 and SLC7A6 and SLC3A1
   Evidence: PMID 14770309, 14770310

519. transport of histidine and tyrosine (cytosol to extracellular)
   histidine [cytosol] + Na+ [extracellular] + tyrosine [extracellular] → histidine [extracellular] + Na+ [cytosol] + tyrosine [cytosol]
   Genes: SLC7A6
   Evidence: PMID 14770309, 14770310

520. transport of histidine and proline (cytosol to extracellular)
   histidine [extracellular] + proline [cytosol] → histidine [cytosol] + proline [extracellular]
   Genes: SLC7A9 and SLC7A6 and SLC3A1
   Evidence: PMID 14770309, 14770310

521. transport of cysteine and histidine (cytosol to extracellular)
   cysteine [extracellular] + histidine [cytosol] + Na+ [extracellular] → cysteine [cytosol] + histidine [extracellular] + Na+ [cytosol]
   Genes: SLC7A6
   Evidence: PMID 14770309, 14770310

522. transport of asparagine and histidine (cytosol to extracellular)
   asparagine [cytosol] + histidine [extracellular] → asparagine [extracellular] + histidine [cytosol]
   Genes: SLC7A9 and SLC7A6 and SLC3A1
   Evidence: PMID 14770309, 14770310

523. transport of histidine and leucine (cytosol to extracellular)
   histidine [cytosol] + leucine [extracellular] + Na+ [extracellular] → histidine [extracellular] + leucine [cytosol] + Na+ [cytosol]
   Genes: SLC7A6
   Evidence: PMID 14770309, 14770310

524. transport of histidine and valine (cytosol to extracellular)
   histidine [extracellular] + valine [cytosol] → histidine [cytosol] + valine [extracellular]
   Genes: SLC7A9 and SLC7A6 and SLC3A1
   Evidence: PMID 14770309, 14770310

525. transport of histidine and proline (cytosol to extracellular)
   histidine [cytosol] + Na+ [extracellular] + proline [extracellular] → histidine [extracellular] + Na+ [cytosol] + proline [cytosol]
   Genes: SLC7A6
   Evidence: PMID 14770309, 14770310

526. transport of histidine and threonine (cytosol to extracellular)
   histidine [extracellular] + threonine [cytosol] → histidine [cytosol] + threonine [extracellular]
   Genes: SLC7A9 and SLC7A6 and SLC3A1
   Evidence: PMID 14770309, 14770310

527. transport of histidine and valine (cytosol to extracellular)
   histidine [cytosol] + Na+ [extracellular] + valine [extracellular] → histidine [extracellular] + Na+ [cytosol] + valine [cytosol]
   Genes: SLC7A6
   Evidence: PMID 14770309, 14770310

528. transport of histidine and homoserine (cytosol to extracellular)
   histidine [extracellular] + homoserine [cytosol] → histidine [cytosol] + homoserine [extracellular]
   Genes: SLC7A9 and SLC7A6 and SLC3A1
   Evidence: PMID 14770309, 14770310

529. transport of histidine and threonine (cytosol to extracellular)
   histidine [cytosol] + Na+ [extracellular] + threonine [extracellular] → histidine [extracellular] + Na+ [cytosol] + threonine [cytosol]
   Genes: SLC7A6
   Evidence: PMID 14770309, 14770310

530. transport of histidine and isoleucine (cytosol to extracellular)
   histidine [extracellular] + isoleucine [cytosol] → histidine [cytosol] + isoleucine [extracellular]
   Genes: SLC7A9 and SLC7A6 and SLC3A1
   Evidence: PMID 14770309, 14770310

531. transport of histidine and homoserine (cytosol to extracellular)
   histidine [cytosol] + homoserine [extracellular] + Na+ [extracellular] → histidine [extracellular] + homoserine [cytosol] + Na+ [cytosol]
   Genes: SLC7A6
   Evidence: PMID 14770309, 14770310

532. transport of histidine (cytosol to extracellular)
   H+ [cytosol] + histidine [extracellular] + Na+ [extracellular] → H+ [extracellular] + histidine [cytosol] + Na+ [cytosol]
   Genes: SLC38A5 or SLC38A2
   Evidence: PMID 12845534

533. transport of histidine and isoleucine (cytosol to extracellular)
   histidine [cytosol] + isoleucine [extracellular] + Na+ [extracellular] → histidine [extracellular] + isoleucine [cytosol] + Na+ [cytosol]
   Genes: SLC7A6
   Evidence: PMID 14770309, 14770310

534. Transport of L-Histidine by Y+Lat1 Or Y+Lat2 Transporters
   arginine [cytosol] + histidine [extracellular] + Na+ [extracellular] → arginine [extracellular] + histidine [cytosol] + Na+ [cytosol]
   Genes: (SLC7A6 and SLC3A2) or (SLC7A7 and SLC3A2)
   Evidence: PMID 11546643, 18195088

535. transport of arginine and chloride (cytosol to extracellular)
   arginine [extracellular] + chloride [extracellular] + 2 Na+ [extracellular] → arginine [cytosol] + chloride [cytosol] + 2 Na+ [cytosol]
   Genes: SLC6A14

536. transport of arginine (cytosol to mitochondria)
   arginine [cytosol] + H+ [inner mitochondria] → arginine [mitochondria] + H+ [mitochondria]
   Genes: SLC25A15 or SLC25A2
   Evidence: PMID 14598172, 18406340

537. Transport of Alanine by Y+Lat1 Or Y+Lat2 with Symporter of H
   alanine [extracellular] + arginine [cytosol] + H+ [extracellular] → alanine [cytosol] + arginine [extracellular] + H+ [cytosol]
   Genes: (SLC7A6 and SLC3A2) or (SLC7A7 and SLC3A2)
   Evidence: PMID 11546643, 18195088

538. Arginine Transport by B0At3
   arginine [extracellular] + chloride [extracellular] + Na+ [extracellular] → arginine [cytosol] + chloride [cytosol] + Na+ [cytosol]
   Genes: CLTRN and SLC6A18

539. Transport of Glutamine by Y+Lat1 Or Y+Lat2 with Symporter of H
   arginine [cytosol] + glutamine [extracellular] + H+ [extracellular] → arginine [extracellular] + glutamine [cytosol] + H+ [cytosol]
   Genes: (SLC7A6 and SLC3A2) or (SLC7A7 and SLC3A2)
   Evidence: PMID 11546643, 18195088

540. Putrescine Export via Putrescine/Arginine Antiporter, EC 7.6.2.2
   arginine [extracellular] + putrescine [cytosol] → arginine [cytosol] + putrescine [extracellular]
   Genes: SLC7A7 and SLC3A2

541. Transport of Histidine by Y+Lat1 Or Y+Lat2 with Symporter of H
   arginine [cytosol] + H+ [extracellular] + histidine [extracellular] → arginine [extracellular] + H+ [cytosol] + histidine [cytosol]
   Genes: (SLC7A6 and SLC3A2) or (SLC7A7 and SLC3A2)
   Evidence: PMID 11546643, 18195088

542. Transport by Y+Lat-2 into Extracellular Space
   arginine [extracellular] + N1-acetylspermidine [cytosol] → arginine [cytosol] + N1-acetylspermidine [extracellular]
   Genes: SLC7A6 and SLC3A2
   Evidence: PMID 18660501

543. Transport of Leucine by Y+Lat1 Or Y+Lat2 with Symporter of H
   arginine [cytosol] + H+ [extracellular] + leucine [extracellular] → arginine [extracellular] + H+ [cytosol] + leucine [cytosol]
   Genes: (SLC7A6 and SLC3A2) or (SLC7A7 and SLC3A2)
   Evidence: PMID 11546643, 18195088

544. Transport of L-Leucine, Mitochondrial, EC 1.1.1.28
   leucine [cytosol] ⇌ leucine [mitochondria]
   Evidence: PMID 11004451

545. transport of leucine (cytosol to extracellular)
   leucine [cytosol] ⇌ leucine [extracellular]
   Genes: (SLC7A8 and SLC3A2) or SLC7A5 or SLC36A1 or SLC43A1 or SLC7A7 or SLC43A2
   Evidence: PMID 12930836, 16288981, 911815, 10049700, 10574970, 11389679, 11557028, 11564694, 12824232, 14574404

546. transport of leucine (cytosol to extracellular)
   leucine [extracellular] + Na+ [extracellular] → leucine [cytosol] + Na+ [cytosol]
   Genes: SLC6A15 or SLC38A1 or SLC38A2 or SLC38A4 or SLC3A2 or SLC6A19
   Evidence: PMID 12930836, 17322374

547. transport of leucine (cytosol to mitochondria)
   H+ [inner mitochondria] + leucine [cytosol] → H+ [mitochondria] + leucine [mitochondria]

548. transport of leucine and serine (cytosol to extracellular)
   leucine [cytosol] + serine [extracellular] ⇌ leucine [extracellular] + serine [cytosol]
   Genes: SLC7A5
   Evidence: PMID 14770309, 14770310

549. transport of leucine and methionine (cytosol to extracellular)
   leucine [cytosol] + methionine [extracellular] ⇌ leucine [extracellular] + methionine [cytosol]
   Genes: SLC7A5 and SLC3A2
   Evidence: PMID 14770309, 14770310

550. transport of leucine and tryptophan (cytosol to extracellular)
   leucine [cytosol] + tryptophan [extracellular] ⇌ leucine [extracellular] + tryptophan [cytosol]
   Genes: SLC7A5
   Evidence: PMID 14770309, 14770310

551. transport of leucine and phenylalanine (cytosol to extracellular)
   leucine [cytosol] + phenylalanine [extracellular] ⇌ leucine [extracellular] + phenylalanine [cytosol]
   Genes: SLC7A5
   Evidence: PMID 14770309, 14770310

552. transport of leucine and tyrosine (cytosol to extracellular)
   leucine [cytosol] + tyrosine [extracellular] ⇌ leucine [extracellular] + tyrosine [cytosol]
   Genes: SLC7A5
   Evidence: PMID 14770309, 14770310

553. transport of leucine and proline (cytosol to extracellular)
   leucine [cytosol] + proline [extracellular] ⇌ leucine [extracellular] + proline [cytosol]
   Genes: SLC7A5
   Evidence: PMID 14770309, 14770310

554. transport of leucine and valine (cytosol to extracellular)
   leucine [cytosol] + valine [extracellular] ⇌ leucine [extracellular] + valine [cytosol]
   Genes: SLC7A5
   Evidence: PMID 14770309, 14770310

555. transport of leucine and threonine (cytosol to extracellular)
   leucine [cytosol] + threonine [extracellular] ⇌ leucine [extracellular] + threonine [cytosol]
   Genes: SLC7A5
   Evidence: PMID 14770309, 14770310

556. transport of homoserine and leucine (cytosol to extracellular)
   homoserine [cytosol] + leucine [extracellular] ⇌ homoserine [extracellular] + leucine [cytosol]
   Genes: SLC7A5
   Evidence: PMID 14770309, 14770310

557. transport of homoserine (cytosol to extracellular)
   homoserine [cytosol] ⇌ homoserine [extracellular]
   Genes: SLC43A1
   Evidence: PMID 12930836, 16288981, 911815, 10049700, 10574970, 11389679, 11557028, 11564694, 12824232, 14574404

558. transport of homoserine and serine (cytosol to extracellular)
   homoserine [cytosol] + serine [extracellular] ⇌ homoserine [extracellular] + serine [cytosol]
   Genes: SLC7A5
   Evidence: PMID 14770309, 14770310

559. transport of homoserine and methionine (cytosol to extracellular)
   homoserine [cytosol] + methionine [extracellular] ⇌ homoserine [extracellular] + methionine [cytosol]
   Genes: SLC7A5
   Evidence: PMID 14770309, 14770310

560. transport of homoserine and tryptophan (cytosol to extracellular)
   homoserine [cytosol] + tryptophan [extracellular] ⇌ homoserine [extracellular] + tryptophan [cytosol]
   Genes: SLC7A5
   Evidence: PMID 14770309, 14770310

561. transport of homoserine and phenylalanine (cytosol to extracellular)
   homoserine [cytosol] + phenylalanine [extracellular] ⇌ homoserine [extracellular] + phenylalanine [cytosol]
   Genes: SLC7A5
   Evidence: PMID 14770309, 14770310

562. transport of homoserine and tyrosine (cytosol to extracellular)
   homoserine [cytosol] + tyrosine [extracellular] ⇌ homoserine [extracellular] + tyrosine [cytosol]
   Genes: SLC7A5
   Evidence: PMID 14770309, 14770310

563. transport of homoserine and proline (cytosol to extracellular)
   homoserine [cytosol] + proline [extracellular] ⇌ homoserine [extracellular] + proline [cytosol]
   Evidence: PMID 14770309, 14770310

564. transport of homoserine and valine (cytosol to extracellular)
   homoserine [cytosol] + valine [extracellular] ⇌ homoserine [extracellular] + valine [cytosol]
   Genes: SLC7A5
   Evidence: PMID 14770309, 14770310

565. transport of homoserine and threonine (cytosol to extracellular)
   homoserine [cytosol] + threonine [extracellular] ⇌ homoserine [extracellular] + threonine [cytosol]
   Evidence: PMID 14770309, 14770310

566. transport of homoserine and isoleucine (cytosol to extracellular)
   homoserine [cytosol] + isoleucine [extracellular] ⇌ homoserine [extracellular] + isoleucine [cytosol]
   Genes: SLC7A5
   Evidence: PMID 14770309, 14770310

567. transport of homoserine and serine (cytosol to extracellular)
   homoserine [extracellular] + Na+ [extracellular] + serine [cytosol] → homoserine [cytosol] + Na+ [cytosol] + serine [extracellular]
   Evidence: PMID 14770309, 14770310

568. transport of homoserine and serine (cytosol to extracellular)
   homoserine [cytosol] + Na+ [extracellular] + serine [extracellular] → homoserine [extracellular] + Na+ [cytosol] + serine [cytosol]
   Genes: SLC7A5
   Evidence: PMID 14770309, 14770310

569. transport of homoserine and proline (cytosol to extracellular)
   homoserine [extracellular] + Na+ [extracellular] + proline [cytosol] → homoserine [cytosol] + Na+ [cytosol] + proline [extracellular]
   Evidence: PMID 14770309, 14770310

570. transport of homoserine and methionine (cytosol to extracellular)
   homoserine [cytosol] + methionine [extracellular] + Na+ [extracellular] → homoserine [extracellular] + methionine [cytosol] + Na+ [cytosol]
   Genes: SLC7A5
   Evidence: PMID 14770309, 14770310

571. transport of homoserine and threonine (cytosol to extracellular)
   homoserine [extracellular] + Na+ [extracellular] + threonine [cytosol] → homoserine [cytosol] + Na+ [cytosol] + threonine [extracellular]
   Evidence: PMID 14770309, 14770310

572. transport of homoserine and tryptophan (cytosol to extracellular)
   homoserine [cytosol] + Na+ [extracellular] + tryptophan [extracellular] → homoserine [extracellular] + Na+ [cytosol] + tryptophan [cytosol]
   Genes: SLC7A5
   Evidence: PMID 14770309, 14770310

573. transport of homoserine and lysine (cytosol to extracellular)
   homoserine [extracellular] + lysine [cytosol] + Na+ [extracellular] → homoserine [cytosol] + lysine [extracellular] + Na+ [cytosol]
   Genes: SLC7A6
   Evidence: PMID 14770309, 14770310

574. transport of homoserine and phenylalanine (cytosol to extracellular)
   homoserine [cytosol] + Na+ [extracellular] + phenylalanine [extracellular] → homoserine [extracellular] + Na+ [cytosol] + phenylalanine [cytosol]
   Evidence: PMID 14770309, 14770310

575. transport of homoserine and ornithine (cytosol to extracellular)
   homoserine [extracellular] + Na+ [extracellular] + ornithine [cytosol] → homoserine [cytosol] + Na+ [cytosol] + ornithine [extracellular]
   Genes: SLC7A6
   Evidence: PMID 14770309, 14770310

576. transport of homoserine and tyrosine (cytosol to extracellular)
   homoserine [cytosol] + Na+ [extracellular] + tyrosine [extracellular] → homoserine [extracellular] + Na+ [cytosol] + tyrosine [cytosol]
   Evidence: PMID 14770309, 14770310

577. Vesicular Transport
   tyrosine [cytosol] → tyrosine [mitochondria]
   Evidence: PMID 10049700, 10574970, 11389679, 11557028, 11564694, 12824232, 12930836, 14574404, 16288981, 911815

578. transport of tyrosine (cytosol to extracellular)
   tyrosine [cytosol] ⇌ tyrosine [extracellular]
   Genes: (SLC7A8 and SLC3A2) or SLC7A5 or SLC16A10 or SLC36A1 or SLC43A1 or SLC7A7
   Evidence: PMID 12930836, 16288981, 911815, 10049700, 10574970, 11389679, 11557028, 11564694, 12824232, 14574404

579. transport of tyrosine (cytosol to extracellular)
   Na+ [extracellular] + tyrosine [extracellular] → Na+ [cytosol] + tyrosine [cytosol]
   Genes: SLC6A19

580. transport of tyrosine (cytosol to mitochondria)
   H+ [inner mitochondria] + tyrosine [cytosol] → H+ [mitochondria] + tyrosine [mitochondria]
   Evidence: PMID 12930836, 16288981, 911815, 10049700, 10574970, 11389679, 11557028, 11564694, 12824232, 14574404

581. transport of serine and tyrosine (cytosol to extracellular)
   serine [cytosol] + tyrosine [extracellular] ⇌ serine [extracellular] + tyrosine [cytosol]
   Genes: SLC7A5
   Evidence: PMID 14770309, 14770310

582. transport of serine (cytosol to extracellular)
   serine [extracellular] → serine [cytosol]
   Genes: (SLC7A8 and SLC3A2) or SLC7A5 or SLC36A1 or SLC7A10 or SLC43A1 or SLC7A7
   Evidence: PMID 12930836, 16288981, 911815, 10049700, 10574970, 11389679, 11557028, 11564694, 12824232, 14574404

583. transport of serine (cytosol to peroxisome)
   serine [cytosol] ⇌ serine [peroxisome]
   Genes: PXMP2
   Evidence: PMID 19352492
   Note: PXMP2 forms a non-selective pore in the peroxisomal membrane; Pxmp2-/- mice keep part of this permeability (PMID:19352492)

584. transport of serine (cytosol to mitochondria)
   serine [cytosol] → serine [mitochondria]
   Genes: SFXN1 or SFXN3
   Evidence: PMID 30442778

585. transport of methionine and serine (cytosol to extracellular)
   methionine [cytosol] + serine [extracellular] ⇌ methionine [extracellular] + serine [cytosol]
   Genes: SLC7A5
   Evidence: PMID 14770309, 14770310

586. transport of methionine (cytosol to extracellular)
   methionine [extracellular] + Na+ [extracellular] → methionine [cytosol] + Na+ [cytosol]
   Genes: SLC6A15 or SLC38A1 or SLC38A2 or SLC38A4 or SLC6A19 or SLC22A5
   Evidence: PMID 12845534

587. transport of methionine (cytosol to extracellular)
   methionine [cytosol] → methionine [extracellular]
   Genes: (SLC7A8 and SLC3A2) or SLC7A5 or SLC36A1 or SLC43A1 or SLC43A2
   Evidence: PMID 12930836, 16288981, 911815, 10049700, 10574970, 11389679, 11557028, 11564694, 12824232, 14574404

588. transport of methionine and tryptophan (cytosol to extracellular)
   methionine [cytosol] + tryptophan [extracellular] ⇌ methionine [extracellular] + tryptophan [cytosol]
   Genes: SLC7A5
   Evidence: PMID 14770309, 14770310

589. transport of methionine and phenylalanine (cytosol to extracellular)
   methionine [cytosol] + phenylalanine [extracellular] ⇌ methionine [extracellular] + phenylalanine [cytosol]
   Genes: SLC7A5
   Evidence: PMID 14770309, 14770310

590. transport of methionine and tyrosine (cytosol to extracellular)
   methionine [cytosol] + tyrosine [extracellular] ⇌ methionine [extracellular] + tyrosine [cytosol]
   Genes: SLC7A5
   Evidence: PMID 14770309, 14770310

591. transport of methionine and proline (cytosol to extracellular)
   methionine [cytosol] + proline [extracellular] ⇌ methionine [extracellular] + proline [cytosol]
   Genes: SLC7A5
   Evidence: PMID 14770309, 14770310

592. transport of methionine and valine (cytosol to extracellular)
   methionine [cytosol] + valine [extracellular] ⇌ methionine [extracellular] + valine [cytosol]
   Genes: SLC7A5
   Evidence: PMID 14770309, 14770310

593. transport of methionine and threonine (cytosol to extracellular)
   methionine [cytosol] + threonine [extracellular] ⇌ methionine [extracellular] + threonine [cytosol]
   Genes: SLC7A5
   Evidence: PMID 14770309, 14770310

594. transport of isoleucine and methionine (cytosol to extracellular)
   isoleucine [cytosol] + methionine [extracellular] ⇌ isoleucine [extracellular] + methionine [cytosol]
   Genes: SLC7A5
   Evidence: PMID 14770309, 14770310

595. transport of isoleucine (cytosol to extracellular)
   isoleucine [cytosol] ⇌ isoleucine [extracellular]
   Genes: (SLC7A8 and SLC3A2) or SLC7A5 or SLC36A1 or SLC43A1 or SLC7A7 or SLC43A2
   Evidence: PMID 12930836, 16288981, 911815, 10049700, 10574970, 11389679, 11557028, 11564694, 12824232, 14574404

596. transport of isoleucine (cytosol to extracellular)
   isoleucine [extracellular] + Na+ [extracellular] → isoleucine [cytosol] + Na+ [cytosol]
   Genes: SLC6A15 or SLC6A19
   Evidence: PMID 12930836, 17322374